Folate Metabolism in Saccharomyces cerevisiae S288C
Subsystem of Results_151012_glucose_0.25_iMM904_NADcorrected_1127_FTHFLm_g_m_n_c (tlawrence3/Tasmanian-Devil), a genome-scale metabolic model of Saccharomyces cerevisiae S288C. It holds 8 reactions and 3 genes.
The model file names no subsystems; reactions are grouped by the subsystem or pathway that their identifiers have in BiGG, VMH, KEGG or MetaCyc, so a group may be only a fragment of its pathway.

reaction | equation | compartment | EC | gene rule | PMID
5 formethyltetrahydrofolate cyclo ligase  mitochondrial | 5_Formyltetrahydrofolate -> 5 10 Methenyltetrahydrofolate | mitochondrion | 6.3.3.2 | - | -
Methenyltetrahydrifikate cyclohydrolase  mitochondrial | 5 10 Methenyltetrahydrofolate <-> 10_Formyltetrahydrofolate | mitochondrion | 1.5.1.15, 3.5.4.9 | MIS1 | -
Formate tetrahydrofolate ligase  mitochondrial irreversible | Formate + 5 6 7 8 Tetrahydrofolate <-> 10_Formyltetrahydrofolate | mitochondrion | 6.3.4.3 | MIS1 | -
Methylenetetrahydrofolate dehydrogenase  NADP   mitochondrial | 5 10 Methylenetetrahydrofolate <-> 5 10 Methenyltetrahydrofolate | mitochondrion | 1.5.1.5 | MIS1 | -
Formate-tetrahydrofolate ligase | Formate + 5 6 7 8 Tetrahydrofolate -> 10_Formyltetrahydrofolate | cytosol | 6.3.4.3 | ADE3 | -
Methenyltetrahydrofolate cyclohydrolase | 5 10 Methenyltetrahydrofolate <-> 10_Formyltetrahydrofolate | cytosol | 1.5.1.15, 3.5.4.9 | ADE3 | -
Methylenetetrahydrofolate dehydrogenase (NADP) | 5 10 Methylenetetrahydrofolate -> 5 10 Methenyltetrahydrofolate | cytosol | 1.5.1.5 | ADE3 | -
Methylenetetrahydrofolate dehydrogenase  NAD | 5 10 Methylenetetrahydrofolate -> 5 10 Methenyltetrahydrofolate | cytosol | 1.5.1.15 | MTD1 | -